# Sulfur cycle - Longicatena caecimuris
KEGG pathway lcg01320
Organism: Longicatena caecimuris (Prokaryotes > Bacteria > other Bacillota > Longicatena)
Derived from the reference map by orthology, which does not show that the pathway is active here.
Class: Pathway map

Sulfur is one of the six most common chemical elements CHNOPS that constitute living organisms. This map shows a biogeochemical cycle of sulfur compounds and how different microorganisms are responsible for chemical transformations under different environments including atmospheric, hydrospheric and lithospheric environments. Details of chemical reactions and responsible enzymes are shown in map00920 for Sulfur metabolism. Here chemical transformations are represented by KEGG modules, including sulfur reduction from elemental sulfur to hydrogen sulfide by sulfur-reducing bacteria and archaea, sulfide oxidation from hydrogen sulfide to elemental sulfur by sulfur-oxidizing phototrophs, sulfur oxidataion from thiosulfate to sulfate by sulfur-oxidizing chemotrophs, dissimilatory sulfate reduction by sulfate-reducing bacteria and archaea, and assimilatory sulfate reduction by both prokaryotes and eukaryotes excluding animals.

Reactions
  Hydrogen sulfide => L-Cysteine. O-Acetyl-L-serine + Hydrogen sulfide <=> L-Cysteine + Acetate (R00897, EC 2.5.1.47). Catalysed by cysteine synthase: cysK (L3BBH23_18210).

Other genes on the map
  L3BBH23_23940: ferredoxin--nitrite reductase [K00392; EC 1.8.7.1]

Modules complete in this genome
  Cysteine biosynthesis, serine => cysteine (M00021)
